Glycolysis/gluconeogenesis in Escherichia coli 179550
Subsystem of AGORA2 Escherichia coli 179550, a genome-scale metabolic model of Escherichia coli 179550, version 2.01. It holds 38 reactions and 67 genes.

1. 6-phospho-beta-glucosidase, EC 3.2.1.86
   H2O + Salicin 6-phosphate -> 2-(Hydroxymethyl)phenol + D-Glucose 6-phosphate  (cytosol)
   Genes: WP_000078722.1 or WP_001344773.1 or WP_000110316.1 or EC179550_RS10710 or EC179550_RS17610 or WP_000012618.1 or EC179550_RS22475

2. alpha-D-Glucose 6-phosphate ketol-isomerase, EC 5.3.1.9
   D-Glucose 6-phosphate <-> beta-D-glucose 6-phosphate  (cytosol)
   Genes: EC179550_RS24085 or WP_000790009.1

3. beta-D-Glucose 6-phosphate ketol-isomerase, EC 5.3.1.9
   beta-D-glucose 6-phosphate <-> D-Fructose 6-phosphate  (cytosol)
   Genes: WP_000790009.1 or EC179550_RS24085

4. Phosphofructokinase, EC 2.7.1.11
   ATP + D-Fructose 6-phosphate -> ADP + D-Fructose 1,6-bisphosphate + H+  (cytosol)
   Genes: 1116109.3.2174_23.peg or 1116109.3.4455_22.peg

5. Fructose-Bisphosphate Aldolase, EC 4.1.2.13
   D-Fructose 1,6-bisphosphate <-> Dihydroxyacetone phosphate + Glyceraldehyde 3-phosphate  (cytosol)
   Genes: 1116109.3.2520_4.peg or 1116109.3.3342_5.peg or 1116109.3.3989_5.peg

6. Triose-Phosphate Isomerase, EC 5.3.1.1
   Dihydroxyacetone phosphate <-> Glyceraldehyde 3-phosphate  (cytosol)
   Genes: 1116109.3.4458_45.peg

7. Glyceraldehyde-3-Phosphate Dehydrogenase, EC 1.2.1.12, 1.2.1.59
   Glyceraldehyde 3-phosphate + NAD+ + phosphate <-> 3-Phospho-D-glyceroyl phosphate + H+ + NADH  (cytosol)
   Genes: 1116109.3.1887_11.peg

8. Acylphosphatase, EC 3.6.1.7
   3-Phospho-D-glyceroyl phosphate + H2O -> 3-Phospho-D-glycerate + H+ + phosphate  (cytosol)
   Genes: EC179550_RS07760

9. Phosphoglycerate Kinase, EC 2.7.2.3
   3-Phospho-D-glycerate + ATP <-> 3-Phospho-D-glyceroyl phosphate + ADP  (cytosol)
   Genes: 1116109.3.3343_30.peg

10. Diphosphoglyceromutase, EC 5.4.2.4
   3-Phospho-D-glyceroyl phosphate <-> 2,3-bisphosphonato-D-glycerate(5-) + H+  (cytosol)
   Genes: EC179550_RS13215

11. Phosphoglycerate Mutase, EC 5.4.2.1, 5.4.2.11, 5.4.2.12
   D-Glycerate 2-phosphate <-> 3-Phospho-D-glycerate  (cytosol)
   Genes: 1116109.3.1091_33.peg or 1116109.3.4959_33.peg

12. Fructose-Bisphosphatase, EC 3.1.3.11
   D-Fructose 1,6-bisphosphate + H2O -> D-Fructose 6-phosphate + phosphate  (cytosol)
   Genes: 1116109.3.3347_10.peg or 1116109.3.4464_10.peg or 1116109.3.4770_8.peg

13. Glucose-6-Phosphate Isomerase, EC 5.3.1.9
   D-Glucose 6-phosphate <-> D-Fructose 6-phosphate  (cytosol)
   Genes: 1116109.3.4557_27.peg

14. phosphoglucomutase, EC 5.4.2.2
   beta D-Glucose 1-phosphate <-> beta-D-glucose 6-phosphate  (cytosol)
   Genes: (WP_000775799.1 or EC179550_RS09735) or (WP_000775799.1 or EC179550_RS09735)

15. Phosphoglucomutase, EC 5.4.2.2, 5.4.2.5, 5.4.2.8
   D-Glucose 1-phosphate <-> D-Glucose 6-phosphate  (cytosol)
   Genes: (EC179550_RS05715 or WP_001295675.1) or (EC179550_RS09735 or WP_000775799.1)

16. Salicin 6 phosphate glucohydrolase, EC 3.2.1.86
   H2O + Salicin 6-phosphate -> 2-(Hydroxymethyl)phenol + beta-D-glucose 6-phosphate  (cytosol)
   Genes: EC179550_RS16570 or (EC179550_RS22475 or WP_000012618.1 or EC179550_RS10710 or WP_000110316.1 or EC179550_RS17610 or WP_001344773.1 or WP_000078722.1) or (WP_000012618.1 or EC179550_RS22475 or WP_001344773.1 or WP_000078722.1 or WP_000110316.1 or EC179550_RS10710 or EC179550_RS17610)

17. Arbutin 6-phosphate glucohydrolase, EC 3.2.1.86
   Arbutin 6-phosphate + H2O -> D-Glucose 6-phosphate + Hydroquinone  (cytosol)
   Genes: WP_001344773.1 or WP_000078722.1 or EC179550_RS17610 or WP_000110316.1 or EC179550_RS10710 or WP_000012618.1 or EC179550_RS22475

18. Arbutin 6-phosphate glucohydrolase, EC 3.2.1.86
   Arbutin 6-phosphate + H2O -> beta-D-glucose 6-phosphate + Hydroquinone  (cytosol)
   Genes: EC179550_RS16570 or (WP_000012618.1 or EC179550_RS22475 or WP_000078722.1 or WP_001344773.1 or EC179550_RS17610 or EC179550_RS10710 or WP_000110316.1) or (EC179550_RS17610 or EC179550_RS10710 or WP_000110316.1 or WP_001344773.1 or WP_000078722.1 or EC179550_RS22475 or WP_000012618.1)

19. alpha-D-Hexose 1-phosphate 1,6-phosphomutase
   alpha-D-Hexose 1-phosphate <-> alpha-D-Hexose 6-phosphate  (cytosol)
   Genes: EC179550_RS09735 or WP_000775799.1

20. alcohol dehydrogenase (ethanol), EC 1.1.1.1, 1.1.1.71
   Ethanol + NAD+ <-> Acetaldehyde + H+ + NADH  (cytosol)
   Genes: (EC179550_RS09315 or WP_001349988.1 or EC179550_RS25340 or WP_000737340.1 or EC179550_RS03960 or EC179550_RS10490 or EC179550_RS21775) or (WP_000737340.1 or EC179550_RS03960 or EC179550_RS10490 or EC179550_RS21775 or EC179550_RS09315 or WP_001349988.1 or EC179550_RS25340)

21. Aldehyde Dehydrogenase (Acetaldehyde, NAD), EC 1.2.1.3, 1.2.1.5
   Acetaldehyde + H2O + NAD+ -> Acetate + 2 H+ + NADH  (cytosol)
   Genes: WP_000115948.1 or WP_000153502.1 or WP_000183978.1 or WP_001075711.1

22. Acetyl Coenzyme A Synthetase, EC 6.2.1.1
   Acetate + ATP + CoA -> Acetyl-CoA + AMP + Diphosphate  (cytosol)
   Genes: EC179550_RS24325 or WP_000078239.1

23. pyruvate dehydrogenase (dihydrolipoamide) reversible, EC 2.3.1.12
   S-Acetyldihydrolipoamide + CoA <-> Acetyl-CoA + dihydrolipoamide  (cytosol)
   Genes: EC179550_RS02900

24. pyruvate dehydrogenase (dihydrolipoamide dehydrogenase), EC 1.8.1.4
   dihydrolipoamide + NAD+ -> H+ + lipoamide + NADH  (cytosol)
   Genes: EC179550_RS02905 or EC179550_RS02905 or EC179550_RS03830

25. aldehyde dehydrogenase D glyceraldehyde NAD
   D-Glyceraldehyde + H2O + NAD+ -> D-glycerate + 2 H+ + NADH  (cytosol)
   Genes: WP_000153502.1 or WP_000115948.1 or WP_000183978.1 or WP_001075711.1

26. 6-phospho-beta-glucosidase, EC 3.2.1.86
   6-Phospho-beta-D-glucosyl-(1,4)-D-glucose + H2O -> D-Glucose 6-phosphate + D-glucose  (cytosol)
   Genes: (WP_001344773.1 or WP_000078722.1 or EC179550_RS17610 or EC179550_RS10710 or WP_000110316.1 or WP_000012618.1 or EC179550_RS22475) or (EC179550_RS22475 or WP_000012618.1 or EC179550_RS17610 or WP_000110316.1 or EC179550_RS10710 or WP_001344773.1 or WP_000078722.1)

27. aldose 1-epimerase (glucose), reversible, EC 5.1.3.3
   beta D-glucose <-> D-glucose  (cytosol)
   Genes: (WP_001167553.1 or EC179550_RS06085) or EC179550_RS06100

28. Hexokinase (D-Glucose:ATP), EC 2.7.1.1, 2.7.1.2
   ATP + D-glucose -> ADP + D-Glucose 6-phosphate + H+  (cytosol)
   Genes: EC179550_RS15065 or WP_001388133.1

29. Enolase, EC 4.2.1.11
   D-Glycerate 2-phosphate <-> H2O + Phosphoenolpyruvate  (cytosol)
   Genes: 1116109.3.3194_3.peg

30. Pyruvate Kinase, EC 2.7.1.40
   ADP + H+ + Phosphoenolpyruvate -> ATP + Pyruvate  (cytosol)
   Genes: 1116109.3.2127_36.peg or 1116109.3.2315_36.peg

31. L-Lactate Dehydrogenase, EC 1.1.1.27
   L-lactate + NAD+ <-> H+ + NADH + Pyruvate  (cytosol)
   Genes: EC179550_RS21880 or EC179550_RS21880

32. phosphoenolpyruvate synthase, EC 2.7.9.2
   ATP + H2O + Pyruvate -> AMP + 2 H+ + Phosphoenolpyruvate + phosphate  (cytosol)
   Genes: EC179550_RS11565 or WP_000069375.1

33. fructose-1-phosphate kinase, EC 2.7.1.56
   ATP + D-Fructose 1-phosphate -> ADP + D-Fructose 1,6-bisphosphate + H+  (cytosol)
   Genes: (unknown gene and (EC179550_RS13885 or WP_000091263.1)) or (EC179550_RS06090 or WP_000053418.1)

34. Glucose-1-phosphatase, irreversible
   D-Glucose 1-phosphate + H2O -> D-glucose + phosphate  (cytosol)
   Genes: EC179550_RS07940

35. glucose-1-phosphate adenylyltransferase, EC 2.7.7.27
   ATP + D-Glucose 1-phosphate + H+ -> ADP alpha-D-glucoside(2-) + Diphosphate  (cytosol)
   Genes: (WP_000253975.1 or EC179550_RS20815) and unknown gene

36. ATPD-glucose 6-phosphotransferase, EC 2.7.1.1
   ATP + beta D-glucose -> ADP + beta-D-glucose 6-phosphate + H+  (cytosol)
   Genes: WP_001388133.1 or EC179550_RS15065

37. 3-Phospho-D-erythronate hydro-lyase
   3-Phospho-D-erythronate <-> H2O + Phosphoenol-4-deoxy-3-tetrulosonate  (cytosol)
   Genes: EC179550_RS14325 or WP_001255609.1

38. Phosphofructokinase, EC 2.7.1.11
   ATP + D-Tagatose 6-phosphate -> ADP + H+ + D-Tagatose 1,6-biphosphate  (cytosol)
   Genes: ((WP_000091263.1 or EC179550_RS13885) and unknown gene) or EC179550_RS23540 or (WP_000053418.1 or EC179550_RS06090)